MCF-7 (SysBioChalmers/EnzymeConstrained_humanModels): Aminoacyl-tRNA biosynthesis
Organism: Homo sapiens
20 reactions and 37 genes.

1. (arm) (arm_HMR_5130)
   ATP + tRNA(tyr) + tyrosine => pmet_HMR_5130  (cytosol)
   Genes: YARS1 or YARS2

2. (arm) (arm_HMR_5131)
   alanine + ATP + tRNA(ala) => pmet_HMR_5131  (cytosol)
   Genes: AARS1 or AARS2

3. (arm) (arm_HMR_5132)
   arginine + ATP + tRNA(arg) => pmet_HMR_5132  (cytosol)
   Genes: RARS1 or RARS2

4. (arm) (arm_HMR_5133)
   asparagine + ATP + tRNA(asn) => pmet_HMR_5133  (cytosol)
   Genes: NARS1 or NARS2

5. (arm) (arm_HMR_5134)
   aspartate + ATP + tRNA(asp) => pmet_HMR_5134  (cytosol)
   Genes: DARS1 or DARS2

6. (arm) (arm_HMR_5135)
   ATP + cysteine + tRNA(cys) => pmet_HMR_5135  (cytosol)
   Genes: CARS1 or CARS2

7. (No1) (HMR_5136No1)
   ATP [cytosol] + glutamine [cytosol] + tRNA(gln) [cytosol] + 9.92063e-05 prot_P47897 [extracellular] => AMP [cytosol] + L-glutaminyl-tRNA(gln) [cytosol] + PPi [cytosol]
   Genes: QARS1

8. (arm) (arm_HMR_5137)
   ATP + glutamate + tRNA(glu) => pmet_HMR_5137  (cytosol)
   Genes: EARS2 or EPRS1

9. (No1) (HMR_5138No1)
   ATP [cytosol] + glycine [cytosol] + tRNA(gly) [cytosol] + 1.66934e-05 prot_P41250 [extracellular] => AMP [cytosol] + glycyl-tRNA(gly) [cytosol] + PPi [cytosol]
   Genes: GARS1

10. (arm) (arm_HMR_5139)
   ATP + histidine + tRNA(his) => pmet_HMR_5139  (cytosol)
   Genes: HARS2 or HARS1

11. (arm) (arm_HMR_5140)
   ATP + isoleucine + tRNA(ile) => pmet_HMR_5140  (cytosol)
   Genes: IARS2 or IARS1

12. (arm) (arm_HMR_5141)
   ATP + leucine + tRNA(leu) => pmet_HMR_5141  (cytosol)
   Genes: LARS2 or LARS1

13. (No1) (HMR_5142No1)
   ATP [cytosol] + lysine [cytosol] + tRNA(lys) [cytosol] + 6.49013e-06 prot_Q15046 [extracellular] => AMP [cytosol] + L-lysyl-tRNA(lys) [cytosol] + PPi [cytosol]
   Genes: KARS1

14. (arm) (arm_HMR_5143)
   ATP + methionine + tRNA(met) => pmet_HMR_5143  (cytosol)
   Genes: MARS1 or MARS2

15. (arm) (arm_HMR_5145)
   ATP + phenylalanine + tRNA(phe) => pmet_HMR_5145  (cytosol)
   Genes: FARSB or FARS2 or FARSA

16. (arm) (arm_HMR_5146)
   ATP + proline + tRNA(pro) => pmet_HMR_5146  (cytosol)
   Genes: EPRS1 or PARS2

17. (No1) (HMR_5147No1)
   ATP [cytosol] + serine [cytosol] + tRNA(ser) [cytosol] + 7.12251e-05 prot_P49591 [extracellular] => AMP [cytosol] + L-seryl-tRNA(ser) [cytosol] + PPi [cytosol]
   Genes: SARS1

18. (arm) (arm_HMR_5148)
   ATP + threonine + tRNA(thr) => pmet_HMR_5148  (cytosol)
   Genes: TARS1 or TARS2 or TARS3

19. (arm) (arm_HMR_5149)
   ATP + tRNA(trp) + tryptophan => pmet_HMR_5149  (cytosol)
   Genes: WARS2 or WARS1

20. (arm) (arm_HMR_5150)
   ATP + tRNA(val) + valine => pmet_HMR_5150  (cytosol)
   Genes: VARS2 or VARS1